Metabolic pathways - Aquila chrysaetos chrysaetos (golden eagle) (part 14 of 14)
KEGG pathway achc01100
Organism: Aquila chrysaetos chrysaetos (golden eagle) (Eukaryotes > Animals > Birds > Accipitriformes)
Projected from a reference pathway through KEGG orthologs, so not all of it need apply to this organism.

Other genes on the map
* B4GALNT4 (115351887): N-acetyl-beta-glucosaminyl-glycoprotein 4-beta-N-acetylgalactosaminyltransferase 1 isoform X1 [K09657; EC 2.4.1.244]
* CHST8 (115345401): carbohydrate sulfotransferase 8 isoform X1 [K09672; EC 2.8.2.-]
* 115338607: carbohydrate sulfotransferase 9-like [K09673; EC 2.8.2.-]
* CHST9 (115340665): carbohydrate sulfotransferase 9 isoform X1 [K09673; EC 2.8.2.-]
* CHST10 (115334547): carbohydrate sulfotransferase 10 isoform X2 [K09674; EC 2.8.2.-]
* B3GAT2 (115353496): LOW QUALITY PROTEIN: galactosylgalactosylxylosylprotein 3-beta-glucuronosyltransferase 2 [K10157; EC 2.4.1.135]
* 115351609: LOW QUALITY PROTEIN: acyl-CoA (8-3)-desaturase-like [K10224; EC 1.14.19.44]
* 115352165: acyl-CoA (8-3)-desaturase-like [K10224; EC 1.14.19.44]
* 115352167: acyl-CoA (8-3)-desaturase-like [K10224; EC 1.14.19.44]
* NDUFB11 (115338546): LOW QUALITY PROTEIN: NADH dehydrogenase [ubiquinone] 1 beta subcomplex subunit 11, mitochondrial [K11351]
* NDUFA12 (115336261): NADH dehydrogenase [ubiquinone] 1 alpha subcomplex subunit 12 [K11352]
* NDUFA13 (115349615): NADH dehydrogenase [ubiquinone] 1 alpha subcomplex subunit 13 [K11353]
* PDHX (115350362): pyruvate dehydrogenase protein X component, mitochondrial isoform X1 [K13997]
* PFKFB1 (115338220): 6-phosphofructo-2-kinase/fructose-2, 6-bisphosphatase 1 [K19028; EC 2.7.1.105, 3.1.3.46]
* PFKFB2 (115335113): 6-phosphofructo-2-kinase/fructose-2, 6-bisphosphatase 2 isoform X1 [K19029; EC 2.7.1.105, 3.1.3.46]
* 115333338: 6-phosphofructo-2-kinase/fructose-2, 6-bisphosphatase 4 isoform X1 [K19030; EC 2.7.1.105, 3.1.3.46]

Modules complete in this genome
* Steroid hormone biosynthesis, cholesterol => pregnenolone => progesterone (M00107)
* C19/C18-Steroid hormone biosynthesis, pregnenolone => androstenedione => estrone (M00110)
* Serine biosynthesis, glycerate-3P => serine (M00020)
* GABA (gamma-Aminobutyrate) shunt (M00027)
* Thyroid hormone biosynthesis, tyrosine => triiodothyronine/thyroxine (M00043)
* C10-C20 isoprenoid biosynthesis, non-plant eukaryotes (M00367)
* Urea cycle (M00029)
* Methionine degradation (M00035)
* Ubiquinone biosynthesis, eukaryotes, 4-hydroxybenzoate + polyprenyl-PP => ubiquinone (M00128)
* Ascorbate biosynthesis, animals, glucose-1P => ascorbate (M00129)
* Pyrimidine degradation, uracil => beta-alanine, thymine => 3-aminoisobutanoate (M00046)
* Adenine ribonucleotide biosynthesis, IMP => ADP,ATP (M00049)
* Guanine ribonucleotide biosynthesis, IMP => GDP,GTP (M00050)
* Pyrimidine ribonucleotide biosynthesis, UMP => UDP/UTP,CDP/CTP (M00052)
* Inositol phosphate metabolism, PI=> PIP2 => Ins(1,4,5)P3 => Ins(1,3,4,5)P4 (M00130)
* Inositol phosphate metabolism, Ins(1,3,4,5)P4 => Ins(1,3,4)P3 => myo-inositol (M00131)
* Inositol phosphate metabolism, Ins(1,3,4)P3 => phytate (M00132)
* Polyamine biosynthesis, arginine => ornithine => putrescine (M00134)
* Lysine degradation, lysine => saccharopine => acetoacetyl-CoA (M00032)
* Deoxyribonucleotide biosynthesis, ADP/GDP/CDP/UDP => dATP/dGTP/dCTP/dUTP (M00053)
* beta-Oxidation, acyl-CoA synthesis (M00086)
* GABA biosynthesis, eukaryotes, putrescine => GABA (M00135)
* GPI-anchor biosynthesis, core oligosaccharide (M00065)
* Lactosylceramide biosynthesis (M00066)
* C1-unit interconversion, eukaryotes (M00141)
* N-glycan precursor biosynthesis (M00055)
* Glycosaminoglycan biosynthesis, linkage tetrasaccharide (M00057)
* Glycosaminoglycan biosynthesis, chondroitin sulfate backbone (M00058)
* Glycosaminoglycan biosynthesis, heparan sulfate backbone (M00059)
* Cysteine biosynthesis, homocysteine + serine => cysteine (M00338)
* Melatonin biosynthesis, animals, tryptophan => serotonin => melatonin (M00037)
* Tryptophan metabolism, tryptophan => kynurenine => 2-aminomuconate (M00038)
* Catecholamine biosynthesis, tyrosine => dopamine => noradrenaline => adrenaline (M00042)
* Tyrosine degradation, tyrosine => homogentisate (M00044)
* Histidine degradation, histidine => N-formiminoglutamate => glutamate (M00045)
* Creatine pathway (M00047)
* NADH dehydrogenase (ubiquinone) Fe-S protein/flavoprotein complex, mitochondria (M00143)
* Succinate dehydrogenase (ubiquinone) (M00148)
* Citrate cycle, first carbon oxidation, oxaloacetate => 2-oxoglutarate (M00010)
* Citrate cycle, second carbon oxidation, 2-oxoglutarate => oxaloacetate (M00011)
* Glycolysis, core module involving three-carbon compounds (M00002)
* Gluconeogenesis, oxaloacetate => fructose-6P (M00003)
* Pentose phosphate pathway (Pentose phosphate cycle) (M00004)
* PRPP biosynthesis, ribose-5P => PRPP (M00005)
* Pentose phosphate pathway, oxidative phase, glucose-6P => ribulose-5P (M00006)
* Glycolysis (Embden-Meyerhof pathway), glucose => pyruvate (M00001)
* Glutathione biosynthesis, glutamate => glutathione (M00118)
* Fatty acid elongation in endoplasmic reticulum (M00415)
* Pentose phosphate pathway, non-oxidative phase, fructose-6P => ribose-5P (M00007)
* Citrate cycle (TCA cycle, Krebs cycle) (M00009)
* Cholecalciferol biosynthesis (M00103)
* Glucuronate pathway (uronate pathway) (M00014)
* Proline biosynthesis, glutamate => proline (M00015)
* Coenzyme A biosynthesis, pantothenate => CoA (M00120)
* C5 isoprenoid biosynthesis, mevalonate pathway (M00095)
* Acylglycerol degradation (M00098)
* Sphingosine biosynthesis (M00099)
* Sphingosine degradation (M00100)
* Propanoyl-CoA metabolism, propanoyl-CoA => succinyl-CoA (M00741)
* UDP-Glc biosynthesis, Glc => UDP-Glc (M00549)
* Betaine biosynthesis, choline => betaine (M00555)
* Glycine cleavage system (M00621)
* Galactose degradation, Leloir pathway, galactose => alpha-D-glucose-1P (M00632)
* UDP-Gal biosynthesis, Gal => UDP-Gal (M00554)
* Sulfoglycolipids biosynthesis, ceramide/1-alkyl-2-acylglycerol => sulfatide/seminolipid (M00067)
* Glycosphingolipid biosynthesis, globo-series, LacCer => Gb4Cer (M00068)
* Glycosphingolipid biosynthesis, ganglio series, LacCer => GT3 (M00069)
* Glycosphingolipid biosynthesis, lacto-series, LacCer => Lc4Cer (M00070)
* Glycosphingolipid biosynthesis, neolacto-series, LacCer => nLc4Cer (M00071)
* N-glycosylation by oligosaccharyltransferase (M00072)
* N-glycan biosynthesis, complex type (M00075)
* Dermatan sulfate degradation (M00076)
* Chondroitin sulfate degradation (M00077)
* V-type ATPase, eukaryotes (M00160)
* Heparan sulfate degradation (M00078)
* Keratan sulfate degradation (M00079)
* Fatty acid biosynthesis, initiation (M00082)
* Fatty acid biosynthesis, elongation (M00083)
* Pyruvate oxidation, pyruvate => acetyl-CoA (M00307)
* Fatty acid elongation in mitochondria (M00085)
* beta-Oxidation (M00087)
* Triacylglycerol biosynthesis (M00089)
* Phosphatidylcholine (PC) biosynthesis, choline => PC (M00090)
* Phosphatidylcholine (PC) biosynthesis, PE => PC (M00091)
* Phosphatidylethanolamine (PE) biosynthesis, ethanolamine => PE (M00092)
* Ceramide biosynthesis (M00094)
* beta-Oxidation, peroxisome, VLCFA (M00861)
* Heme biosynthesis, animals and fungi, glycine => heme (M00868)
* Tetrahydrobiopterin biosynthesis, GTP => BH4 (M00842)
* Arginine biosynthesis, ornithine => arginine (M00844)
* Glycogen degradation, glycogen => glucose-6P (M00855)
* Glycogen biosynthesis, glucose-1P => glycogen/starch (M00854)
* Lipoic acid biosynthesis, eukaryotes, octanoyl-ACP => dihydrolipoyl-H (M00882)
* Lipoic acid biosynthesis, animals and bacteria, octanoyl-ACP => dihydrolipoyl-H => dihydrolipoyl-E2 (M00883)
* UDP-GlcNAc biosynthesis, eukaryotes, Fru-6P => UDP-GlcNAc (M00892)
* beta-Oxidation, peroxisome, tri/dihydroxycholestanoyl-CoA => choloyl/chenodeoxycholoyl-CoA (M00862)
* Pyrimidine deoxyribonucleotide biosynthesis, UDP => dTTP (M00938)
* Proline degradation, proline => glutamate (M00970)
* Proline metabolism (M00972)
* Guanine ribonucleotide degradation, GMP => Urate (M00959)
* CMP-Neu5Ac/Neu5Gc biosynthesis, animals, UDP-GlcNAc => CMP-Neu5Ac => CMP-Neu5Gc (M00955)
* Betaine metabolism, animals, betaine => glycine (M00974)
* Adenine ribonucleotide degradation, AMP => Urate (M00958)
* GDP-L-Fuc biosynthesis, GDP-Man => GDP-L-Fuc (M01016)
* GPI-anchor remodeling (M00983)
* UDP-GlcNAc biosynthesis, GlcNAc => UDP-GlcNAc (M01003)
* GDP-Man biosynthesis, Man => GDP-Man (M01015)
* GDP-L-Fuc biosynthesis, L-Fuc => GDP-L-Fuc (M01001)
* GDP-Man biosynthesis, Fru-6P => GDP-Man (M01000)
* C19-Steroid hormone biosynthesis, pregnenolone => testosterone => dihydrotestosterone (M00976)

Related pathways
* Glycolysis / Gluconeogenesis; Citrate cycle (TCA cycle); Pentose phosphate pathway; Pentose and glucuronate interconversions; Fructose and mannose metabolism; Galactose metabolism; Ascorbate and aldarate metabolism; Fatty acid biosynthesis; Fatty acid elongation; Fatty acid degradation; Steroid biosynthesis; Primary bile acid biosynthesis; Ubiquinone and other terpenoid-quinone biosynthesis; Steroid hormone biosynthesis; Oxidative phosphorylation; Arginine biosynthesis; Purine metabolism; Caffeine metabolism; Pyrimidine metabolism; Alanine, aspartate and glutamate metabolism; Glycine, serine and threonine metabolism; Cysteine and methionine metabolism; Valine, leucine and isoleucine degradation; Valine, leucine and isoleucine biosynthesis; Lysine degradation; Arginine and proline metabolism; Histidine metabolism; Tyrosine metabolism; Phenylalanine metabolism; Tryptophan metabolism; Phenylalanine, tyrosine and tryptophan biosynthesis; beta-Alanine metabolism; Taurine and hypotaurine metabolism; Phosphonate and phosphinate metabolism; Selenocompound metabolism; D-Amino acid metabolism; Glutathione metabolism; Starch and sucrose metabolism; N-Glycan biosynthesis; Other glycan degradation; Mucin type O-glycan biosynthesis; Various types of N-glycan biosynthesis; Other types of O-glycan biosynthesis; Mannose type O-glycan biosynthesis; Amino sugar and nucleotide sugar metabolism; Neomycin, kanamycin and gentamicin biosynthesis; Glycosaminoglycan degradation; Glycosaminoglycan biosynthesis - chondroitin sulfate / dermatan sulfate; Glycosaminoglycan biosynthesis - keratan sulfate; Glycosaminoglycan biosynthesis - heparan sulfate / heparin; Glycerolipid metabolism; Inositol phosphate metabolism; Glycosylphosphatidylinositol (GPI)-anchor biosynthesis; Glycerophospholipid metabolism; Ether lipid metabolism; Arachidonic acid metabolism; Linoleic acid metabolism; alpha-Linolenic acid metabolism; Sphingolipid metabolism; Glycosphingolipid biosynthesis - lacto and neolacto series; Glycosphingolipid biosynthesis - globo and isoglobo series; Glycosphingolipid biosynthesis - ganglio series; Pyruvate metabolism; Glyoxylate and dicarboxylate metabolism; Propanoate metabolism; Butanoate metabolism; One carbon pool by folate; Thiamine metabolism; Riboflavin metabolism; Vitamin B6 metabolism; Nicotinate and nicotinamide metabolism; Pantothenate and CoA biosynthesis; Biotin metabolism; Lipoic acid metabolism; Folate biosynthesis; Retinol metabolism; Porphyrin metabolism; Terpenoid backbone biosynthesis; Nitrogen metabolism; Sulfur metabolism; Metabolism of xenobiotics by cytochrome P450; Drug metabolism - cytochrome P450; Drug metabolism - other enzymes; Biosynthesis of unsaturated fatty acids
